Pathway: Carbon metabolism - Streptomyces marincola
KEGG pathway smao01200
Organism: Streptomyces marincola (Prokaryotes > Bacteria > Actinomycetota > Streptomyces)
Genes are placed on KEGG's reference pathway by orthology. The organism may not use every step.
Class: Pathway map

## Pentose phosphate pathway (Pentose phosphate cycle) (module M00004, complete in this genome)
Step 1: beta-D-Glucose 6-phosphate => D-Glucono-1,5-lactone 6-phosphate. beta-D-Glucose 6-phosphate + NADP+ <=> D-Glucono-1,5-lactone 6-phosphate + NADPH + H+ (R02736, EC 1.1.1.363, 1.1.1.49). Catalysed by glucose-6-phosphate 1-dehydrogenase: CAG99_23290. Alternatively: beta-D-Glucose 6-phosphate + NAD+ <=> D-Glucono-1,5-lactone 6-phosphate + NADH + H+ (R10907, EC 1.1.1.363). Catalysed by glucose-6-phosphate 1-dehydrogenase: CAG99_23290.
Step 2: D-Glucono-1,5-lactone 6-phosphate => 6-Phospho-D-gluconate. D-Glucono-1,5-lactone 6-phosphate + H2O <=> 6-Phospho-D-gluconate (R02035, EC 3.1.1.31). Catalysed by 6-phosphogluconolactonase: CAG99_23280; 6-phosphogluconolactonase: CAG99_25930.
Step 3: 6-Phospho-D-gluconate => D-Ribulose 5-phosphate. 6-Phospho-D-gluconate + NADP+ <=> D-Ribulose 5-phosphate + CO2 + NADPH + H+ (R01528, EC 1.1.1.44). Catalysed by 6-phosphogluconate dehydrogenase: CAG99_01240, CAG99_13550. Alternatively: 6-Phospho-D-gluconate + NAD+ <=> D-Ribulose 5-phosphate + CO2 + NADH + H+ (R10221, EC 1.1.1.343). Catalysed by 6-phosphogluconate dehydrogenase: CAG99_01240, CAG99_13550.
Step 4: D-Ribulose 5-phosphate <=> D-Xylulose 5-phosphate (R01529, EC 5.1.3.1). Catalysed by ribulose-phosphate 3-epimerase: CAG99_25645.
Step 5: From the product of step 3: D-Ribulose 5-phosphate <=> D-Ribose 5-phosphate. D-Ribose 5-phosphate <=> D-Ribulose 5-phosphate (R01056, EC 5.3.1.6). Catalysed by ribose 5-phosphate isomerase B: CAG99_19095.
Step 6: D-Ribose 5-phosphate + D-Xylulose 5-phosphate <=> Sedoheptulose 7-phosphate + D-Glyceraldehyde 3-phosphate. Sedoheptulose 7-phosphate + D-Glyceraldehyde 3-phosphate <=> D-Ribose 5-phosphate + D-Xylulose 5-phosphate (R01641, EC 2.2.1.1). Catalysed by transketolase: CAG99_01265, CAG99_23300.
Step 7: Sedoheptulose 7-phosphate + D-Glyceraldehyde 3-phosphate <=> D-Erythrose 4-phosphate + D-Fructose 6-phosphate (R08575, EC 2.2.1.2). Catalysed by transaldolase: CAG99_23295.
Step 8: D-Erythrose 4-phosphate + D-Xylulose 5-phosphate <=> D-Fructose 6-phosphate + D-Glyceraldehyde 3-phosphate. D-Fructose 6-phosphate + D-Glyceraldehyde 3-phosphate <=> D-Erythrose 4-phosphate + D-Xylulose 5-phosphate (R01067, EC 2.2.1.1). Catalysed by transketolase: CAG99_01265, CAG99_23300.
Step 9: D-Fructose 6-phosphate <=> alpha-D-Glucose 6-phosphate. alpha-D-Glucose 6-phosphate <=> D-Fructose 6-phosphate (R13199, EC 5.3.1.9). Catalysed by glucose-6-phosphate isomerase: CAG99_23275.
Step 10: alpha-D-Glucose 6-phosphate <=> beta-D-Glucose 6-phosphate (R02739, EC 5.3.1.9). Catalysed by glucose-6-phosphate isomerase: CAG99_23275.

## Glycolysis (Embden-Meyerhof pathway), glucose => pyruvate (module M00001, complete in this genome)
Step 1: alpha-D-Glucose => alpha-D-Glucose 6-phosphate. ATP + alpha-D-Glucose <=> ADP + alpha-D-Glucose 6-phosphate (R01786, EC 2.7.1.2). Catalysed by glucokinase: CAG99_03150, CAG99_15545, CAG99_22490, CAG99_27315.
Step 2: alpha-D-Glucose 6-phosphate <=> D-Fructose 6-phosphate. Reaction R13199 (CAG99_23275), as in step 9 of module M00004.
Step 3: D-Fructose 6-phosphate => D-Fructose 1,6-bisphosphate. ATP + D-Fructose 6-phosphate <=> ADP + D-Fructose 1,6-bisphosphate (R00756, EC 2.7.1.11). Catalysed by ATP-dependent phosphofructokinase / diphosphate-dependent phosphofructokinase: CAG99_05575.
Step 4: D-Fructose 1,6-bisphosphate <=> Glycerone phosphate + D-Glyceraldehyde 3-phosphate (R01068, EC 4.1.2.13). Catalysed by fructose-bisphosphate aldolase, class II: CAG99_12545, CAG99_15535.
Step 5: Glycerone phosphate <=> D-Glyceraldehyde 3-phosphate. D-Glyceraldehyde 3-phosphate <=> Glycerone phosphate (R01015, EC 5.3.1.1). Catalysed by triosephosphate isomerase (TIM): CAG99_23260.
Step 6: D-Glyceraldehyde 3-phosphate <=> 3-Phospho-D-glyceroyl phosphate. D-Glyceraldehyde 3-phosphate + Orthophosphate + NAD+ <=> 3-Phospho-D-glyceroyl phosphate + NADH + H+ (R01061, EC 1.2.1.12). Catalysed by glyceraldehyde 3-phosphate dehydrogenase (phosphorylating): CAG99_17850, CAG99_23250.
Step 7: 3-Phospho-D-glyceroyl phosphate <=> 3-Phospho-D-glycerate. ATP + 3-Phospho-D-glycerate <=> ADP + 3-Phospho-D-glyceroyl phosphate (R01512, EC 2.7.2.3). Catalysed by phosphoglycerate kinase: CAG99_23255.
Step 8: 3-Phospho-D-glycerate <=> 2-Phospho-D-glycerate. 2-Phospho-D-glycerate <=> 3-Phospho-D-glycerate (R01518, EC 5.4.2.11). Catalysed by 2,3-bisphosphoglycerate-dependent phosphoglycerate mutase: CAG99_15375.
Step 9: 2-Phospho-D-glycerate <=> Phosphoenolpyruvate. 2-Phospho-D-glycerate <=> Phosphoenolpyruvate + H2O (R00658, EC 4.2.1.11). Catalysed by enolase 1/2/3: CAG99_16975, CAG99_20560.
Step 10: Phosphoenolpyruvate => Pyruvate. ATP + Pyruvate <=> ADP + Phosphoenolpyruvate (R00200, EC 2.7.1.40). Catalysed by pyruvate kinase: CAG99_05590, CAG99_23045.

## Citrate cycle (TCA cycle, Krebs cycle) (module M00009, complete in this genome)
Step 1: Acetyl-CoA + Oxaloacetate <=> Citrate. Citrate + CoA <=> Acetyl-CoA + H2O + Oxaloacetate (R00351, EC 2.3.3.1). Catalysed by citrate synthase: CAG99_15980, CAG99_17985.
Step 2: Citrate => Isocitrate. Citrate <=> cis-Aconitate + H2O (R01325, EC 4.2.1.3). Catalysed by aconitate hydratase A / 2-methylisocitrate dehydratase: CAG99_03665. Then: Isocitrate <=> cis-Aconitate + H2O (R01900, EC 4.2.1.3). Catalysed by aconitate hydratase A / 2-methylisocitrate dehydratase: CAG99_03665. Alternatively: Citrate <=> Isocitrate (R01324, EC 4.2.1.3). Catalysed by aconitate hydratase A / 2-methylisocitrate dehydratase: CAG99_03665.
Step 3: Isocitrate => 2-Oxoglutarate. Isocitrate + NADP+ <=> Oxalosuccinate + NADPH + H+ (R01899, EC 1.1.1.42). Catalysed by isocitrate dehydrogenase: CAG99_00960. Then: Oxalosuccinate <=> 2-Oxoglutarate + CO2 (R00268, EC 1.1.1.42). Catalysed by isocitrate dehydrogenase: CAG99_00960. Alternatively: Isocitrate + NADP+ <=> 2-Oxoglutarate + CO2 + NADPH + H+ (R00267, EC 1.1.1.42). Catalysed by isocitrate dehydrogenase: CAG99_00960.
Step 4: 2-Oxoglutarate + Enzyme N6-(lipoyl)lysine => [Dihydrolipoyllysine-residue succinyltransferase] S-succinyldihydrolipoyllysine. 2-Oxoglutarate + Thiamin diphosphate <=> 3-Carboxy-1-hydroxypropyl-ThPP + CO2 (R00621, EC 1.2.4.2). Catalysed by multifunctional 2-oxoglutarate metabolism enzyme: CAG99_06645. Then: 3-Carboxy-1-hydroxypropyl-ThPP + Enzyme N6-(lipoyl)lysine <=> [Dihydrolipoyllysine-residue succinyltransferase] S-succinyldihydrolipoyllysine + Thiamin diphosphate (R03316, EC 1.2.4.2). Catalysed by multifunctional 2-oxoglutarate metabolism enzyme: CAG99_06645. Alternatively: 2-Oxoglutarate + Enzyme N6-(lipoyl)lysine <=> [Dihydrolipoyllysine-residue succinyltransferase] S-succinyldihydrolipoyllysine + CO2 (R01700, EC 1.2.4.2). Catalysed by multifunctional 2-oxoglutarate metabolism enzyme: CAG99_06645.
Step 5: [Dihydrolipoyllysine-residue succinyltransferase] S-succinyldihydrolipoyllysine => Succinyl-CoA + Enzyme N6-(dihydrolipoyl)lysine. Succinyl-CoA + Enzyme N6-(dihydrolipoyl)lysine <=> CoA + [Dihydrolipoyllysine-residue succinyltransferase] S-succinyldihydrolipoyllysine (R02570, EC 2.3.1.61). Catalysed by multifunctional 2-oxoglutarate metabolism enzyme: CAG99_06645.
Step 6: Enzyme N6-(dihydrolipoyl)lysine => Enzyme N6-(lipoyl)lysine. Enzyme N6-(dihydrolipoyl)lysine + NAD+ <=> Enzyme N6-(lipoyl)lysine + NADH + H+ (R07618, EC 1.8.1.4). Catalysed by dihydrolipoyl dehydrogenase: CAG99_11750, CAG99_22290.
* Alternative to steps 4-5: 2-Oxoglutarate <=> Succinyl-CoA. 2 Reduced ferredoxin + Succinyl-CoA + CO2 + 2 H+ <=> 2 Oxidized ferredoxin + 2-Oxoglutarate + CoA (R01197, EC 1.2.7.11, 1.2.7.3). Catalysed by 2-oxoglutarate/2-oxoacid ferredoxin oxidoreductase subunit alpha: CAG99_10535; 2-oxoglutarate/2-oxoacid ferredoxin oxidoreductase subunit beta: CAG99_10540.
Step 7: Succinyl-CoA <=> Succinate. ATP + Succinate + CoA <=> ADP + Orthophosphate + Succinyl-CoA (R00405, EC 6.2.1.5). Catalysed by succinyl-CoA synthetase alpha subunit: CAG99_08940; succinyl-CoA synthetase beta subunit: CAG99_08945.
Step 8: Succinate <=> Fumarate. Quinone + Succinate <=> Hydroquinone + Fumarate (R02164, EC 1.3.5.1). Catalysed by succinate dehydrogenase flavoprotein subunit: CAG99_07865, CAG99_08830, sdhA (CAG99_22855); succinate dehydrogenase iron-sulfur subunit: CAG99_07870, CAG99_08835, CAG99_22850; succinate dehydrogenase cytochrome b subunit: CAG99_08820, CAG99_22860; succinate dehydrogenase membrane anchor subunit: CAG99_08825.
Step 9: Fumarate <=> (S)-Malate. (S)-Malate <=> Fumarate + H2O (R01082, EC 4.2.1.2). Catalysed by fumarate hydratase, class II: aspA (CAG99_08205).
Step 10: (S)-Malate <=> Oxaloacetate. (S)-Malate + NAD+ <=> Oxaloacetate + NADH + H+ (R00342, EC 1.1.1.37). Catalysed by malate dehydrogenase: CAG99_08890.

## Glycine cleavage system (module M00621, complete in this genome)
Step 1: Glycine + Lipoylprotein <=> [Protein]-S8-aminomethyldihydrolipoyllysine + CO2 (R03425, EC 1.4.4.2). Catalysed by glycine cleavage system P protein (glycine dehydrogenase): CAG99_26120.
Step 2: [Protein]-S8-aminomethyldihydrolipoyllysine + Tetrahydrofolate <=> Dihydrolipoylprotein + 5,10-Methylenetetrahydrofolate + Ammonia (R04125, EC 2.1.2.10). Catalysed by glycine cleavage system T protein (aminomethyltransferase): CAG99_05310.
Step 3: Dihydrolipoylprotein => Lipoylprotein. Dihydrolipoylprotein + NAD+ <=> Lipoylprotein + NADH + H+ (R03815, EC 1.8.1.4). Catalysed by dihydrolipoyl dehydrogenase: CAG99_11750, CAG99_22290.
Step 4: From the substrate of step 2: Glycine + Tetrahydrofolate => Ammonia + 5,10-Methylenetetrahydrofolate. Glycine + Tetrahydrofolate + NAD+ <=> 5,10-Methylenetetrahydrofolate + Ammonia + CO2 + NADH + H+ (R01221, EC 1.4.1.27). Catalysed by glycine cleavage system P protein (glycine dehydrogenase): CAG99_26120; dihydrolipoyl dehydrogenase: CAG99_11750, CAG99_22290; glycine cleavage system T protein (aminomethyltransferase): CAG99_05310; glycine cleavage system H protein: CAG99_05315.

## Serine biosynthesis, glycerate-3P => serine (module M00020, complete in this genome)
Step 1: 3-Phospho-D-glycerate => 3-Phosphonooxypyruvate. 3-Phospho-D-glycerate + NAD+ <=> 3-Phosphonooxypyruvate + NADH + H+ (R01513, EC 1.1.1.95). Catalysed by D-3-phosphoglycerate dehydrogenase / 2-oxoglutarate reductase: CAG99_05130.
Step 2: 3-Phosphonooxypyruvate => O-Phospho-L-serine. O-Phospho-L-serine + 2-Oxoglutarate <=> 3-Phosphonooxypyruvate + L-Glutamate (R04173, EC 2.6.1.52). Catalysed by phosphoserine aminotransferase: CAG99_15925.
Step 3: O-Phospho-L-serine => L-Serine. O-Phospho-L-serine + H2O <=> L-Serine + Orthophosphate (R00582, EC 3.1.3.3). Catalysed by phosphoserine phosphatase: CAG99_23725.

## Propanoyl-CoA metabolism, propanoyl-CoA => succinyl-CoA (module M00741, complete in this genome)
Step 1: Propanoyl-CoA => (S)-Methylmalonyl-CoA. ATP + Propanoyl-CoA + HCO3- <=> ADP + Orthophosphate + (S)-Methylmalonyl-CoA (R01859, EC 6.4.1.3). Catalysed by acetyl-CoA/propionyl-CoA/long-chain acyl-CoA carboxylase, biotin carboxylase, biotin carboxyl carrier protein: CAG99_08600; propionyl-CoA/long-chain acyl-CoA carboxylase carboxyl transferase subunit: CAG99_08580; acyl-CoA carboxylase epsilon subunit: CAG99_08585.
Step 2: (S)-Methylmalonyl-CoA => (R)-Methylmalonyl-CoA. (R)-Methylmalonyl-CoA <=> (S)-Methylmalonyl-CoA (R02765, EC 5.1.99.1). Catalysed by methylmalonyl-CoA/ethylmalonyl-CoA epimerase: CAG99_05680.
Step 3: (R)-Methylmalonyl-CoA <=> Succinyl-CoA (R00833, EC 5.4.99.2). Catalysed by methylmalonyl-CoA mutase: CAG99_02045, CAG99_02050.

## Cysteine biosynthesis, serine => cysteine (module M00021, complete in this genome)
Step 1: L-Serine => O-Acetyl-L-serine. L-Serine + Acetyl-CoA <=> O-Acetyl-L-serine + CoA (R00586, EC 2.3.1.30). Catalysed by serine O-acetyltransferase: CAG99_14350.
Step 2: O-Acetyl-L-serine + Hydrogen sulfide => L-Cysteine. O-Acetyl-L-serine + Hydrogen sulfide <=> L-Cysteine + Acetate (R00897, EC 2.5.1.47). Catalysed by cysteine synthase: CAG99_09885, CAG99_14355.

## Phosphate acetyltransferase-acetate kinase pathway, acetyl-CoA => acetate (module M00579, complete in this genome)
Step 1: Acetyl-CoA <=> Acetyl phosphate. Acetyl-CoA + Orthophosphate <=> CoA + Acetyl phosphate (R00230, EC 2.3.1.8). Catalysed by phosphate acetyltransferase: CAG99_05580.
Step 2: Acetyl phosphate <=> Acetate. ATP + Acetate <=> ADP + Acetyl phosphate (R00315, EC 2.7.2.1). Catalysed by acetate kinase: CAG99_05585.

## Reductive pentose phosphate cycle (Calvin cycle) (module M00165, partly present)
Step 1: CO2 + D-Ribulose 1,5-bisphosphate => 3-Phospho-D-glycerate. Reaction R00024. No gene is listed for this step.
Step 2: 3-Phospho-D-glycerate <=> 3-Phospho-D-glyceroyl phosphate. Reaction R01512 (CAG99_23255), as in step 7 of module M00001.
Step 3: 3-Phospho-D-glyceroyl phosphate <=> D-Glyceraldehyde 3-phosphate. Reaction R01061 (CAG99_17850, CAG99_23250), as in step 6 of module M00001.
Step 4: D-Glyceraldehyde 3-phosphate <=> Glycerone phosphate. Reaction R01015 (CAG99_23260), as in step 5 of module M00001.
Step 5: D-Glyceraldehyde 3-phosphate + Glycerone phosphate <=> D-Fructose 1,6-bisphosphate. Reaction R01068 (CAG99_12545, CAG99_15535), as in step 4 of module M00001.
Step 6: D-Fructose 1,6-bisphosphate => D-Fructose 6-phosphate. D-Fructose 1,6-bisphosphate + H2O <=> D-Fructose 6-phosphate + Orthophosphate (R00762, EC 3.1.3.11). Catalysed by fructose-1,6-bisphosphatase II: CAG99_08170.
Step 7: D-Fructose 6-phosphate + D-Glyceraldehyde 3-phosphate <=> D-Erythrose 4-phosphate + D-Xylulose 5-phosphate. Reaction R01067 (CAG99_01265, CAG99_23300), as in step 8 of module M00004.
Step 8: D-Erythrose 4-phosphate + Glycerone phosphate => Sedoheptulose 1,7-bisphosphate. Sedoheptulose 1,7-bisphosphate <=> Glycerone phosphate + D-Erythrose 4-phosphate (R01829, EC 4.1.2.13). Catalysed by fructose-bisphosphate aldolase, class II: CAG99_12545, CAG99_15535.
Step 9: From the product of step 7: D-Erythrose 4-phosphate + D-Fructose 6-phosphate <=> Sedoheptulose 7-phosphate + D-Glyceraldehyde 3-phosphate. Reaction R08575 (CAG99_23295), as in step 7 of module M00004.
Step 10: From the product of step 8: Sedoheptulose 1,7-bisphosphate => Sedoheptulose 7-phosphate. Reaction R01845. No gene is listed for this step.
Step 11: Sedoheptulose 7-phosphate + D-Glyceraldehyde 3-phosphate <=> D-Ribose 5-phosphate + D-Xylulose 5-phosphate. Reaction R01641 (CAG99_01265, CAG99_23300), as in step 6 of module M00004.
Step 12: D-Ribose 5-phosphate <=> D-Ribulose 5-phosphate. Reaction R01056 (CAG99_19095), as in step 5 of module M00004.
Step 13: From the product of step 11: D-Xylulose 5-phosphate <=> D-Ribulose 5-phosphate. Reaction R01529 (CAG99_25645), as in step 4 of module M00004.
Step 14: D-Ribulose 5-phosphate => D-Ribulose 1,5-bisphosphate. Reaction R01523. No gene is listed for this step.

## Reductive citrate cycle (Arnon-Buchanan cycle) (module M00173, partly present)
Step 1: Acetyl-CoA <=> Pyruvate. 2 Reduced ferredoxin + Acetyl-CoA + CO2 + 2 H+ <=> 2 Oxidized ferredoxin + Pyruvate + CoA (R01196, EC 1.2.7.11). Catalysed by 2-oxoglutarate/2-oxoacid ferredoxin oxidoreductase subunit alpha: CAG99_10535; 2-oxoglutarate/2-oxoacid ferredoxin oxidoreductase subunit beta: CAG99_10540.
Step 2: Pyruvate => Phosphoenolpyruvate. ATP + Pyruvate + H2O <=> AMP + Phosphoenolpyruvate + Orthophosphate (R00199, EC 2.7.9.2). Catalysed by pyruvate, water dikinase: CAG99_17975. Alternatively: ATP + Pyruvate + Orthophosphate <=> AMP + Phosphoenolpyruvate + Diphosphate (R00206, EC 2.7.9.1). Catalysed by pyruvate, orthophosphate dikinase: CAG99_20435.
Step 3: Phosphoenolpyruvate => Oxaloacetate. Orthophosphate + Oxaloacetate <=> H2O + Phosphoenolpyruvate + CO2 (R00345, EC 4.1.1.31). Catalysed by phosphoenolpyruvate carboxylase: CAG99_16675.
Step 4: Oxaloacetate <=> (S)-Malate. Reaction R00342 (CAG99_08890), as in step 10 of module M00009.
Step 5: (S)-Malate <=> Fumarate. Reaction R01082 (aspA), as in step 9 of module M00009.
Step 6: Fumarate <=> Succinate. Reaction R02164 (CAG99_07865, CAG99_08830, sdhA, CAG99_07870, CAG99_08835, CAG99_22850, CAG99_08820, CAG99_22860, CAG99_08825), as in step 8 of module M00009.
Step 7: Succinate <=> Succinyl-CoA. Reaction R00405 (CAG99_08940, CAG99_08945), as in step 7 of module M00009.
Step 8: Succinyl-CoA <=> 2-Oxoglutarate. Reaction R01197 (CAG99_10535, CAG99_10540), as in the alternative to steps 4-5 of module M00009.
Step 9: 2-Oxoglutarate <=> Isocitrate. Reaction R00267 (CAG99_00960), as in step 3 of module M00009.
Step 10: Isocitrate => cis-Aconitate. Reaction R01900 (CAG99_03665), as in step 2 of module M00009.
Step 11: cis-Aconitate => Citrate. Reaction R01325 (CAG99_03665), as in step 2 of module M00009.
Step 12: Citrate => (3S)-Citryl-CoA. Reaction R01322. No gene is listed for this step.
Step 13: (3S)-Citryl-CoA => Oxaloacetate + Acetyl-CoA. Reaction R00354. No gene is listed for this step.

## Semi-phosphorylative Entner-Doudoroff pathway, gluconate => glycerate-3P (module M00308, partly present)
Step 1: D-Gluconic acid => 2-Dehydro-3-deoxy-D-gluconate. Reaction R01538. No gene is listed for this step.
Step 2: 2-Dehydro-3-deoxy-D-gluconate => 2-Dehydro-3-deoxy-6-phospho-D-gluconate. ATP + 2-Dehydro-3-deoxy-D-gluconate <=> ADP + 2-Dehydro-3-deoxy-6-phospho-D-gluconate (R01541, EC 2.7.1.45). Catalysed by 2-dehydro-3-deoxygluconokinase: CAG99_25975.
Step 3: 2-Dehydro-3-deoxy-6-phospho-D-gluconate <=> D-Glyceraldehyde 3-phosphate + Pyruvate (R05605, EC 4.1.2.14). Catalysed by 2-dehydro-3-deoxyphosphogluconate aldolase / (4S)-4-hydroxy-2-oxoglutarate aldolase: CAG99_25965.
Step 4: D-Glyceraldehyde 3-phosphate <=> 3-Phospho-D-glyceroyl phosphate. Reaction R01061 (CAG99_17850, CAG99_23250), as in step 6 of module M00001.
Step 5: 3-Phospho-D-glyceroyl phosphate <=> 3-Phospho-D-glycerate. Reaction R01512 (CAG99_23255), as in step 7 of module M00001.

## Further reactions
* Acetyl-CoA => Malonyl-CoA. ATP + Acetyl-CoA + HCO3- <=> ADP + Orthophosphate + Malonyl-CoA (R00742, EC 6.4.1.2). Catalysed by acetyl-CoA/propionyl-CoA/long-chain acyl-CoA carboxylase, biotin carboxylase, biotin carboxyl carrier protein: CAG99_08600.
* 3-Hydroxypropionyl-CoA => Propenoyl-CoA. 3-Hydroxypropionyl-CoA <=> Propenoyl-CoA + H2O (R03045, EC 4.2.1.17). Catalysed by 3-hydroxyacyl-CoA dehydrogenase / enoyl-CoA hydratase / 3-hydroxybutyryl-CoA epimerase: CAG99_01655.
* Crotonoyl-CoA <=> (S)-3-Hydroxybutanoyl-CoA. (S)-3-Hydroxybutanoyl-CoA <=> Crotonoyl-CoA + H2O (R03026, EC 4.2.1.17). Catalysed by 3-hydroxyacyl-CoA dehydrogenase / enoyl-CoA hydratase / 3-hydroxybutyryl-CoA epimerase: CAG99_01655.
* (S)-3-Hydroxybutanoyl-CoA <=> Acetoacetyl-CoA. (S)-3-Hydroxybutanoyl-CoA + NAD+ <=> Acetoacetyl-CoA + NADH + H+ (R01975, EC 1.1.1.35). Catalysed by 3-hydroxyacyl-CoA dehydrogenase / enoyl-CoA hydratase / 3-hydroxybutyryl-CoA epimerase: CAG99_01655.
* Acetoacetyl-CoA <=> Acetyl-CoA. 2 Acetyl-CoA <=> CoA + Acetoacetyl-CoA (R00238, EC 2.3.1.9). Catalysed by acetyl-CoA C-acetyltransferase: CAG99_01660, CAG99_02475, CAG99_05675, CAG99_17075.
* (2S)-Ethylmalonyl-CoA <=> (2R)-Ethylmalonyl-CoA (R09979, EC 5.1.99.1). Catalysed by methylmalonyl-CoA/ethylmalonyl-CoA epimerase: CAG99_05680.
* Hydrogen peroxide => Oxygen. 2 Hydrogen peroxide <=> Oxygen + 2 H2O (R00009, EC 1.11.1.6). Catalysed by catalase: katE (CAG99_02230), CAG99_07270.
* Glycine => L-Serine. 5,10-Methylenetetrahydrofolate + Glycine + H2O <=> Tetrahydrofolate + L-Serine (R00945, EC 2.1.2.1). Catalysed by glycine hydroxymethyltransferase: CAG99_01745.
* (S)-Malate <=> Pyruvate. (S)-Malate + NAD+ <=> Pyruvate + CO2 + NADH + H+ (R00214, EC 1.1.1.38). Catalysed by malate dehydrogenase (oxaloacetate-decarboxylating): CAG99_06750, CAG99_17670.
* Acetate => Acetyl-CoA. ATP + Acetate + CoA <=> AMP + Diphosphate + Acetyl-CoA (R00235, EC 6.2.1.1). Catalysed by acetyl-CoA synthetase: CAG99_05390, CAG99_14740.
* 10-Formyltetrahydrofolate => 5,10-Methenyltetrahydrofolate. 5,10-Methenyltetrahydrofolate + H2O <=> 10-Formyltetrahydrofolate + H+ (R01655, EC 3.5.4.9). Catalysed by methylenetetrahydrofolate dehydrogenase (NADP+) / methenyltetrahydrofolate cyclohydrolase: CAG99_08905.
* 5,10-Methenyltetrahydrofolate => 5,10-Methylenetetrahydrofolate. 5,10-Methylenetetrahydrofolate + NADP+ <=> 5,10-Methenyltetrahydrofolate + NADPH (R01220, EC 1.5.1.5). Catalysed by methylenetetrahydrofolate dehydrogenase (NADP+) / methenyltetrahydrofolate cyclohydrolase: CAG99_08905.
* 5,10-Methylenetetrahydrofolate => 5-Methyltetrahydrofolate. 5-Methyltetrahydrofolate + NAD+ <=> 5,10-Methylenetetrahydrofolate + NADH + H+ (R07168, EC 1.5.1.54). Catalysed by methylenetetrahydrofolate reductase (NADH): CAG99_22590.
* 3-Oxopropanoate => Acetyl-CoA. 3-Oxopropanoate + CoA + NAD+ <=> Acetyl-CoA + CO2 + NADH + H+ (R00705, EC 1.2.1.18, 1.2.1.27). Catalysed by malonate-semialdehyde dehydrogenase (acetylating) / methylmalonate-semialdehyde dehydrogenase: CAG99_18020.
* 3-Oxopropanoate => Acetyl-CoA. 3-Oxopropanoate + CoA + NADP+ <=> Acetyl-CoA + CO2 + NADPH + H+ (R00706, EC 1.2.1.18). Catalysed by malonate-semialdehyde dehydrogenase (acetylating) / methylmalonate-semialdehyde dehydrogenase: CAG99_18020.
* D-Ribose 5-phosphate <=> 5-Phospho-alpha-D-ribose 1-diphosphate. ATP + D-Ribose 5-phosphate <=> AMP + 5-Phospho-alpha-D-ribose 1-diphosphate (R01049, EC 2.7.6.1). Catalysed by ribose-phosphate pyrophosphokinase: CAG99_16550, CAG99_16730.
* (Z)-But-2-ene-1,2,3-tricarboxylate <=> (2S,3R)-3-Hydroxybutane-1,2,3-tricarboxylate. (2S,3R)-3-Hydroxybutane-1,2,3-tricarboxylate <=> (Z)-But-2-ene-1,2,3-tricarboxylate + H2O (R04425, EC 4.2.1.99). Catalysed by aconitate hydratase A / 2-methylisocitrate dehydratase: CAG99_03665.
* (S)-Malate <=> Acetyl-CoA + Glyoxylate. (S)-Malate + CoA <=> Acetyl-CoA + H2O + Glyoxylate (R00472, EC 2.3.3.9). Catalysed by malate synthase: CAG99_03185.
* Pyruvate => Acetyl-CoA. Pyruvate + CoA + NAD+ <=> Acetyl-CoA + CO2 + NADH + H+ (R00209, EC 1.2.1.104). Catalysed by pyruvate dehydrogenase E1 component: CAG99_21075; dihydrolipoyl dehydrogenase: CAG99_11750, CAG99_22290; pyruvate dehydrogenase E2 component (dihydrolipoyllysine-residue acetyltransferase): CAG99_22285.
* (S)-3-Hydroxybutanoyl-CoA <=> Acetoacetyl-CoA. (S)-3-Hydroxybutanoyl-CoA + NADP+ <=> Acetoacetyl-CoA + NADPH + H+ (R01976, EC 1.1.1.157). Catalysed by 3-hydroxybutyryl-CoA dehydrogenase: CAG99_05770, CAG99_25095.
* 2-Oxoglutarate => Succinyl-CoA. 2-Oxoglutarate + CoA + NAD+ <=> Succinyl-CoA + CO2 + NADH + H+ (R08549, EC 1.2.1.105). Catalysed by dihydrolipoyl dehydrogenase: CAG99_11750, CAG99_22290; multifunctional 2-oxoglutarate metabolism enzyme: CAG99_06645.
* alpha-D-Glucose 6-phosphate <=> beta-D-Fructose 6-phosphate (R02740, EC 5.3.1.9). Catalysed by glucose-6-phosphate isomerase: CAG99_23275.
* L-Serine => Ammonia + Pyruvate. L-Serine <=> Pyruvate + Ammonia (R00220, EC 4.3.1.17, 4.3.1.19). Catalysed by L-serine dehydratase: CAG99_05320; threonine dehydratase: CAG99_05495, CAG99_08425, CAG99_21890.
* Formate => CO2. Formate + NAD+ <=> H+ + CO2 + NADH (R00519, EC 1.17.1.9). Catalysed by formate dehydrogenase major subunit: CAG99_11895; formate dehydrogenase iron-sulfur subunit: CAG99_11900.
* D-Gluconic acid => 6-Phospho-D-gluconate. ATP + D-Gluconic acid <=> ADP + 6-Phospho-D-gluconate (R01737, EC 2.7.1.12). Catalysed by gluconokinase: CAG99_01475, CAG99_18200.
* Formaldehyde => Formate. Formaldehyde + NAD+ + H2O <=> Formate + NADH + H+ (R00604, EC 1.2.1.46). Catalysed by glutathione-independent formaldehyde dehydrogenase: CAG99_06410.
* D-Glucono-1,5-lactone => D-Gluconic acid. D-Glucono-1,5-lactone + H2O <=> D-Gluconic acid (R01519, EC 3.1.1.17). Catalysed by gluconolactonase: CAG99_16165.

## Other genes on the map
* CAG99_19950: theronine dehydrogenase [K22969; EC 1.1.1.47]

## Modules complete in this genome
* Serine biosynthesis, glycerate-3P => serine (M00020)
* Cysteine biosynthesis, serine => cysteine (M00021)
* Citrate cycle, first carbon oxidation, oxaloacetate => 2-oxoglutarate (M00010)
* Citrate cycle, second carbon oxidation, 2-oxoglutarate => oxaloacetate (M00011)
* Glycolysis, core module involving three-carbon compounds (M00002)
* Pentose phosphate pathway (Pentose phosphate cycle) (M00004)
* PRPP biosynthesis, ribose-5P => PRPP (M00005)
* Pentose phosphate pathway, oxidative phase, glucose-6P => ribulose-5P (M00006)
* Glycolysis (Embden-Meyerhof pathway), glucose => pyruvate (M00001)
* Pentose phosphate pathway, non-oxidative phase, fructose-6P => ribose-5P (M00007)
* Citrate cycle (TCA cycle, Krebs cycle) (M00009)
* Propanoyl-CoA metabolism, propanoyl-CoA => succinyl-CoA (M00741)
* Glycine cleavage system (M00621)
* Phosphate acetyltransferase-acetate kinase pathway, acetyl-CoA => acetate (M00579)
* CAM (Crassulacean acid metabolism), dark (M00168)
* Pyruvate oxidation, pyruvate => acetyl-CoA (M00307)
